pyruvate fermentation to (S)-acetoin in an organism or community that the file does not name
Subsystem of GCA_002222615.2 (dienerlab/2026_strain_course), a genome-scale metabolic model of an organism or community that the file does not name. It holds 7 reactions and 2 genes.

1. pyruvate:pyruvate acetaldehydetransferase (decarboxylating), EC 2.2.1.6
   2 Pyruvate + H+ => CO2 + ALCTT  (cytosol)
   Genes: CP022412_2_3352 or CP022412_2_3583

2. 2-Acetolactate pyruvate-lyase (carboxylating), EC 2.2.1.6
   ALCTT + TPP <=> Pyruvate + 2-Hydroxyethyl-ThPP  (cytosol)
   Genes: CP022412_2_3352 or CP022412_2_3583

3. pyruvate:thiamin diphosphate acetaldehydetransferase (decarboxylating), EC 2.2.1.6
   Pyruvate + H+ + TPP => CO2 + 2-Hydroxyethyl-ThPP  (cytosol)
   Genes: CP022412_2_3352 or CP022412_2_3583

4. (S)-2-Aceto-2-hydroxybutanoate pyruvate-lyase (carboxylating), EC 2.2.1.6
   2-Hydroxyethyl-ThPP + 2-Oxobutyrate <=> TPP + 2-Aceto-2-hydroxybutanoate  (cytosol)
   Genes: CP022412_2_3352 or CP022412_2_3583

5. (S)-2-Acetolactate pyruvate-lyase (carboxylating), EC 2.2.1.6
   TPP + (2S)-2-hydroxy-2-methyl-3-oxobutanoate <=> Pyruvate + 2-Hydroxyethyl-ThPP  (cytosol)
   Genes: CP022412_2_3352 or CP022412_2_3583

6. pyruvate:2-oxobutanoate acetaldehydetransferase (decarboxylating), EC 2.2.1.6
   Pyruvate + H+ + 2-Oxobutyrate => CO2 + 2-Aceto-2-hydroxybutanoate  (cytosol)
   Genes: CP022412_2_3352 or CP022412_2_3583

7. pyruvate:pyruvate acetaldehydetransferase (decarboxylating), EC 2.2.1.6
   2 Pyruvate + H+ => CO2 + (2S)-2-hydroxy-2-methyl-3-oxobutanoate  (cytosol)
   Genes: CP022412_2_3352 or CP022412_2_3583